SRR9220405.asm1 (Gibbons-Lab/2021_microbiome_course_data): Alternate Carbon source
Organism: an organism or community that the file does not name
3 reactions and 5 genes.
The model file names no subsystems; reactions are grouped by the subsystem or pathway that their identifiers have in BiGG, VMH, KEGG or MetaCyc, so a group may be only a fragment of its pathway.

1. D Galactosamine transport via PEPPyr  periplasm
   D Galactosamine C6H13NO5 [periplasm] + Phosphoenolpyruvate [cytosol] → D Galactosamine 6 phosphate C6H14NO8P [cytosol] + Pyruvate [cytosol]
   Genes: k141_184_121 and k141_184_126 and k141_184_127

2. N Acetyl D Galactosamine 6 phosphate isomerase, EC 5.3.1.-
   D Galactosamine 6 phosphate C6H14NO8P + H2O → Ammonium + D-Tagatose 6-phosphate  (cytosol)
   Genes: k141_184_128

3. Raffinose hydrolase, EC 3.2.1.26
   H2O + Raffinose → D-Fructose + Melibiose  (periplasm)
   Genes: k141_14_34